A KEGG organism pathway
Organism: Mycobacterium avium subsp. paratuberculosis K-10 (Prokaryotes > Bacteria > Actinomycetota > Mycobacterium)
Derived from the reference map by orthology, which does not show that the pathway is active here.

Reactions:
- D-Glucose 1-phosphate => dTDP-glucose. dTTP + D-Glucose 1-phosphate <=> Diphosphate + dTDP-glucose (R02328, EC 2.7.7.24). Catalysed by glucose-1-phosphate thymidylyltransferase: rmlA (MAP_3828).
- dTDP-glucose => dTDP-4-oxo-6-deoxy-D-glucose. dTDP-glucose <=> dTDP-4-oxo-6-deoxy-D-glucose + H2O (R06513, EC 4.2.1.46). Catalysed by dTDP-glucose 4,6-dehydratase: MAP_3248, rmlB (MAP_4225c).

The pathway described above: Acarbose and validamycin biosynthesis - Mycobacterium avium subsp. paratuberculosis K-10
KEGG pathway mpa00525
Class: Metabolism > Biosynthesis of other secondary metabolites
